A KEGG organism pathway
Organism: Pseudomonas sp. Stari2 (Prokaryotes > Bacteria > other Gammaproteobacteria > Pseudomonas)
The steps and any description are KEGG's general ones. This genome's genes are matched to them by orthology.

## Reaction sequence 1
1) 3-Phospho-D-glycerate => 3-Phosphonooxypyruvate. 3-Phospho-D-glycerate + NAD+ <=> 3-Phosphonooxypyruvate + NADH + H+ (R01513, EC 1.1.1.95). Catalysed by D-3-phosphoglycerate dehydrogenase / 2-oxoglutarate reductase: NH234_15280, serA (NH234_28340).
2) 3-Phosphonooxypyruvate => O-Phospho-L-serine. O-Phospho-L-serine + 2-Oxoglutarate <=> 3-Phosphonooxypyruvate + L-Glutamate (R04173, EC 2.6.1.52). Catalysed by phosphoserine aminotransferase: serC (NH234_21630).
3) O-Phospho-L-serine => L-Serine. O-Phospho-L-serine + H2O <=> L-Serine + Orthophosphate (R00582, EC 3.1.3.3). Catalysed by phosphoserine phosphatase: serB (NH234_03440); phosphoserine / homoserine phosphotransferase: thrH (NH234_10135).

## Reaction sequence 2 (genes listed for only part of it)
1) Glycine => L-Serine. 5,10-Methylenetetrahydrofolate + Glycine + H2O <=> Tetrahydrofolate + L-Serine (R00945, EC 2.1.2.1). Catalysed by glycine hydroxymethyltransferase: NH234_08785, NH234_25750, NH234_27465.
2) L-Serine => Hydroxypyruvate. Reaction R00588. No gene is listed for this step.
3) Hydroxypyruvate => D-Glycerate. D-Glycerate + NAD+ <=> Hydroxypyruvate + NADH + H+ (R01388, EC 1.1.1.29). Catalysed by glycerate dehydrogenase: NH234_24830.
4) D-Glycerate => 2-Phospho-D-glycerate. D-Glycerate + ATP <=> 2-Phospho-D-glycerate + ADP (R08572, EC 2.7.1.165). Catalysed by glycerate 2-kinase: NH234_09290.
5) 2-Phospho-D-glycerate <=> Phosphoenolpyruvate. 2-Phospho-D-glycerate <=> Phosphoenolpyruvate + H2O (R00658, EC 4.2.1.11). Catalysed by enolase 1/2/3: eno (NH234_06620).
6) Phosphoenolpyruvate => Oxaloacetate. Orthophosphate + Oxaloacetate <=> H2O + Phosphoenolpyruvate + CO2 (R00345, EC 4.1.1.31). Catalysed by phosphoenolpyruvate carboxylase: ppc (NH234_06365).
7) Oxaloacetate => (S)-Malate. Reaction R00342. No gene is listed for this step.
8) (S)-Malate => L-Malyl-CoA. Reaction R01256. No gene is listed for this step.
9) L-Malyl-CoA => Glyoxylate. Reaction R00473. No gene is listed for this step.
10) Glyoxylate => Glycine. Reaction R00588. No gene is listed for this step.

## Reaction sequence 3 (genes listed for only part of it)
1) Formaldehyde => Glycerone. Reaction R01440. No gene is listed for this step.
2) Glycerone => Glycerone phosphate. Reaction R01011. No gene is listed for this step.
3) Glycerone phosphate <=> D-Fructose 1,6-bisphosphate. D-Fructose 1,6-bisphosphate <=> Glycerone phosphate + D-Glyceraldehyde 3-phosphate (R01068, EC 4.1.2.13). Catalysed by fructose-bisphosphate aldolase, class II: fba (NH234_27720).
4) D-Fructose 1,6-bisphosphate => D-Fructose 6-phosphate. D-Fructose 1,6-bisphosphate + H2O <=> D-Fructose 6-phosphate + Orthophosphate (R00762, EC 3.1.3.11). Catalysed by fructose-1,6-bisphosphatase I: NH234_02680.

## Further reactions
- Acetyl phosphate <=> Acetyl-CoA. Acetyl-CoA + Orthophosphate <=> CoA + Acetyl phosphate (R00230, EC 2.3.1.8). Catalysed by phosphate acetyltransferase: pta (NH234_05440).
- Acetate <=> Acetyl-CoA. ATP + Acetate + CoA <=> AMP + Diphosphate + Acetyl-CoA (R00235, EC 6.2.1.1). Catalysed by acetyl-CoA synthetase: NH234_14655, acs (NH234_22695), acs (NH234_25415).
- L-Serine => 5,10-Methylenetetrahydromethanopterin. L-Serine + 5,6,7,8-Tetrahydromethanopterin <=> 5,10-Methylenetetrahydromethanopterin + Glycine + H2O (R09099, EC 2.1.2.1). Catalysed by glycine hydroxymethyltransferase: NH234_08785, NH234_25750, NH234_27465.
- 2-Phospho-D-glycerate <=> 3-Phospho-D-glycerate (R01518, EC 5.4.2.12). Catalysed by 2,3-bisphosphoglycerate-independent phosphoglycerate mutase: gpmI (NH234_02590).
- Formate => CO2. Formate + NAD+ <=> H+ + CO2 + NADH (R00519, EC 1.17.1.9). Catalysed by formate dehydrogenase major subunit: fdnG (NH234_15460); formate dehydrogenase iron-sulfur subunit: fdxH (NH234_15455); formate dehydrogenase subunit gamma: NH234_15450.
- Pyruvate => Phosphoenolpyruvate. ATP + Pyruvate + H2O <=> AMP + Phosphoenolpyruvate + Orthophosphate (R00199, EC 2.7.9.2). Catalysed by pyruvate, water dikinase: ppsA (NH234_10205).
- Methylamine => Formaldehyde. Methylamine + H2O + 2 Amicyanin <=> Formaldehyde + Ammonia + 2 Reduced amicyanin + 2 H+ (R00606, EC 1.4.9.1). Catalysed by quinohemoprotein amine dehydrogenase: peaA (NH234_20610); methylamine dehydrogenase light chain: NH234_15940; methylamine dehydrogenase heavy chain: NH234_15955.
- Formaldehyde => Formate. Formaldehyde + NAD+ + H2O <=> Formate + NADH + H+ (R00604, EC 1.2.1.46). Catalysed by glutathione-independent formaldehyde dehydrogenase: fdhA (NH234_27435).
- S-(Hydroxymethyl)glutathione => S-Formylglutathione. S-(Hydroxymethyl)glutathione + NAD+ <=> S-Formylglutathione + NADH + H+ (R06983, EC 1.1.1.284). Catalysed by S-(hydroxymethyl)glutathione dehydrogenase / alcohol dehydrogenase: NH234_06640.
- S-Formylglutathione => Formate. S-Formylglutathione + H2O <=> Formate + Glutathione (R00527, EC 3.1.2.12). Catalysed by S-formylglutathione hydrolase: fghA (NH234_06645).
- 5,6,7,8-Tetrahydromethanopterin + Formaldehyde => 5,10-Methylenetetrahydromethanopterin. 5,6,7,8-Tetrahydromethanopterin + Formaldehyde <=> 5,10-Methylenetetrahydromethanopterin + H2O (R08058, EC 4.2.1.147). Catalysed by 5,6,7,8-tetrahydromethanopterin hydro-lyase: fae (NH234_17795).

## Compounds on the reference map, across all species
CO2; Pyruvate; Acetyl-CoA; Acetate; Oxaloacetate; Glycine; Glyoxylate; Formate; L-Serine; Formaldehyde; Phosphoenolpyruvate; L-Tyrosine; D-Fructose 6-phosphate; Tetrahydrofolate; Glycerone phosphate; D-Glyceraldehyde 3-phosphate; Methanol; 5,10-Methylenetetrahydrofolate; (S)-Malate; Hydroxypyruvate; Glycerone; 3-Phospho-D-glycerate; D-Ribulose 5-phosphate; Methylamine; Acetyl phosphate; D-Xylulose 5-phosphate; CO; D-Glycerate; 2-Oxoadipate; D-Fructose 1,6-bisphosphate; Tyramine; Dimethylamine; Trimethylamine; Sulfoacetaldehyde; 2-Phospho-D-glycerate; Methanofuran; Coenzyme F420; Formylmethanofuran; O-Phospho-L-serine; S-Formylglutathione; N-Methyl-L-glutamate; Reduced coenzyme F420; Trimethylamine N-oxide; 5,6,7,8-Tetrahydromethanopterin; 5-Formyl-5,6,7,8-tetrahydromethanopterin; Methane; 3-Phosphonooxypyruvate; Coenzyme M; 2-(Methylthio)ethanesulfonate; 5,10-Methenyltetrahydromethanopterin; L-Malyl-CoA; 5,10-Methylenetetrahydromethanopterin; 5-Methyl-5,6,7,8-tetrahydromethanopterin; Coenzyme B; 5-Amino-6-(1-D-ribitylamino)uracil; Coenzyme M 7-mercaptoheptanoylthreonine-phosphate heterodisulfide; 3-Sulfopyruvate; D-arabino-Hex-3-ulose 6-phosphate; (2R)-O-Phospho-3-sulfolactate; (2R)-3-Sulfolactate; S-(Hydroxymethyl)glutathione; (R)-(Homo)2-citrate; 2-Oxopimelate; 2-Oxosuberate; 7-Oxoheptanoic acid; 7-Mercaptoheptanoic acid; 7-Mercaptoheptanoylthreonine; (-)-threo-Iso(homo)2-citrate; (R)-(Homo)3-citrate; (-)-threo-Iso(homo)3-citrate; 5-Methyl-H4SPT; Tetrahydrosarcinapterin; Coenzyme F420-3; Coenzyme F420-1; Coenzyme F420-0; 7,8-Didemethyl-8-hydroxy-5-deazariboflavin; (2S)-Lactyl-2-diphospho-5'-guanosine; (2S)-2-Phospholactate; cis-(Homo)2-aconitate; cis-(Homo)3-aconitate; gamma-Glutamyltyramine; (5-Formylfuran-3-yl)methyl phosphate; [5-(Aminomethyl)furan-3-yl]methyl phosphate; [5-(Aminomethyl)furan-3-yl]methyl diphosphate; (4-{4-[2-(gamma-L-Glutamylamino)ethyl]phenoxymethyl}furan-2-yl)methanamine; 5-Amino-5-(4-hydroxybenzyl)-6-(D-ribitylimino)-5,6-dihydrouracil; Dehydro coenzyme F420-0; Enolpyruvoyl-2-diphospho-5'-guanosine

The pathway described above: Methane metabolism - Pseudomonas sp. Stari2
KEGG pathway psdt00680
Class: Metabolism > Energy metabolism

Methane is metabolized principally by methanotrophs and methanogens in the global carbon cycle. Methanotrophs consume methane as the only source of carbon, while methanogens produce methane as a metabolic byproduct. Methylotrophs, which are microorganisms that can obtain energy for growth by oxidizing one-carbon compounds, such as methanol and methane, are situated between methanotrophs and methanogens. Methanogens can obtain energy for growth by converting a limited number of substrates to methane under anaerobic conditions. Three types of methanogenic pathways are known: CO2 to methane, methanol to methane, and acetate to methane. Methanogens use 2-mercaptoethanesulfonate (CoM; coenzyme M) as the terminal methyl carrier in methanogenesis and have four enzymes for CoM biosynthesis. Coenzyme B-Coenzyme M heterodisulfide reductase (Hdr), requiring for the final reaction steps of methanogenic pathway, is divided into two types: cytoplasmic HdrABC in most methanogens and membrane-bound HdrED in Methanosarcina species. In methanotrophs and methyltrophs methane is oxidized to form formaldehyde, which is at the diverging point for further oxidation to CO2 for energy source and assimilation for biosynthesis. There are three pathways that convert formaldehyde to C2 or C3 compounds: serine pathway, ribulose monophosphate pathway, and xylulose monophosphate pathway. The first two pathways are found in prokaryotes and the third is found in yeast. As a special case of methylotrophs, various amines can be used as carbon sources in trimethylamine metabolism.

## Modules complete in this genome
- Serine biosynthesis, glycerate-3P => serine (M00020)

## Related pathways
- Glycolysis / Gluconeogenesis; Pentose phosphate pathway; Glycine, serine and threonine metabolism; Lysine biosynthesis; Glyoxylate and dicarboxylate metabolism; Other carbon fixation pathways; Riboflavin metabolism; Folate biosynthesis; Nitrogen metabolism; Sulfur metabolism
